mergedModel (LewisLabUCSD/celegans_reconciliation): triphosphate pathway
Organism: Caenorhabditis elegans
4 reactions and 2 genes.

reaction | equation | compartment | EC | gene rule | PMID
R_PPA_n: Inorganic pyrophosphatase | H2O + Diphosphate ⇌ 2 Phosphate + H+ | nucleus | 3.6.1.1 | lhpp-1 | -
R_PPA_m: Inorganic pyrophosphatase | H2O + Diphosphate ⇌ 2 Phosphate + H+ | mitochondrion | 3.6.1.1 | (lhpp-1) or (pyp-1) | -
R_PPA_c: Inorganic pyrophosphatase | H2O + Diphosphate ⇌ 2 Phosphate + H+ | cytosol | 3.6.1.1 | (lhpp-1) or (pyp-1) | -
R_PPA2_c: Triphosphatase | H2O + Inorganic triphosphate ⇌ Phosphate + Diphosphate | cytosol | 3.6.1.25 | unknown gene | -